Tryptophan metabolism in Enterococcus faecalis OG1X
Subsystem of AGORA2 Enterococcus faecalis OG1X, a genome-scale metabolic model of Enterococcus faecalis OG1X, version 2.01. It holds 7 reactions and 6 genes.

reaction | equation | compartment | EC | gene rule | PMID
3HXKYNDCL: 3-Hydroxykynurenamine Decarboxy-Lyase | 3-hydroxy-L-kynurenine + H+ => 3-Hydroxykynurenamine + CO2 | cytosol | 1.1.1.59 | WP_002413445.1 | -
ACACT1r: Acetyl Coenzyme A C-Acetyltransferase | 2 Acetyl-CoA <=> Acetoacetyl-CoA + CoA | cytosol | 2.3.1.9 | WP_002380235.1 | -
DHDHKOR: 7,8-dihydro-7,8-dihydroxykynurenate:NAD+ oxidoreductase | 7,8-Dihydro-7,8-dihydroxykynurenate + NAD+ <=> 7,8-Dihydroxykynurenate + NADH | cytosol | - | WP_002413604.1 | -
FEDHPNTOR: 5-(2-Formylethyl)-4,6-dihydroxypicolinate: NADP+ Oxidoreductase | 5-(beta-Formylethyl)-4,6-dihydroxypicolinate + H2O + NADP+ <=> 5-(beta-Carboxyethyl)-4,6-dihydroxypicolinate + 2 H+ + NADPH | cytosol | - | WP_002381968.1 or OG1X_RS05325 | -
FEDHPOR: 5-(2-Formylethyl)-4,6-dihydroxypicolinate: NAD+ Oxidoreductase | 5-(beta-Formylethyl)-4,6-dihydroxypicolinate + H2O + NAD+ <=> 5-(beta-Carboxyethyl)-4,6-dihydroxypicolinate + 2 H+ + NADH | cytosol | - | OG1X_RS05325 or WP_002381968.1 | -
HACL: 3-Hydroxyanthranilate carboxylyase | 3-hydroxyanthranilate <=> 2-Aminophenol + CO2 | cytosol | - | WP_002413445.1 | -
HMR_4227: Catalase | 2 3-hydroxyanthranilate + 4 O2 => Cinnavalininate + 2 Hydrogen peroxide + 4 H+ + 2 superoxide | cytosol | 1.11.1.6 | OG1X_RS13440 | -